One subsystem of LPL_RA11 (Devlin-Moyer/macaw), a genome-scale metabolic model of Lactiplantibacillus plantarum WCFS1: 6 reactions and 8 genes.

- 5-amino-6-(5-phospho-D-ribitylamino)uracil + H2O => 5-amino-6-(D-ribitylamino)uracil + phosphate in the system. 5-amino-6-(5-phospho-D-ribitylamino)uracil phosphatase (EC 3.1.3.104), encoded by lp_0395 or lp_0805 or lp_1876.
- 5-amino-6-(D-ribitylamino)uracil + 1-deoxy-L-glycero-tetrulose 4-phosphate => 6,7-dimethyl-8-(1-D-ribityl)lumazine + H+ + phosphate + 2 H2O in the system. 6,7-dimethyl-8-ribityllumazine synthase (EC 2.5.1.78), encoded by lp_1438.
- 2 6,7-dimethyl-8-(1-D-ribityl)lumazine + H+ => 5-amino-6-(D-ribitylamino)uracil + riboflavin in the system. riboflavine synthetase;riboflavin synthase;riboflaving synthase (EC 2.5.1.9), encoded by lp_1436.
- ATP + riboflavin => ADP + FMN + H+ in the system. riboflavin kinase (EC 2.7.1.26), encoded by lp_0850 or lp_2031.
- ATP + FMN + H+ => FAD + diphosphate in the system. FAD synthetase;FMN adenylyltransferase (EC 2.7.7.2), encoded by lp_0850 or lp_2031.
- GTP + 3 H2O => 2,5-diamino-6-(5-phospho-D-ribosylamino)pyrimidin-4(3H)-one + formate + diphosphate + 2 H+ in the system. GTP cyclohydrolase II (EC 3.5.4.25), encoded by lp_1437.

Subsystem: flavin biosynthesis I (bacteria and plants)